A KEGG organism pathway
Organism: Ralstonia pseudosolanacearum FQY_4 (Prokaryotes > Bacteria > Betaproteobacteria > Ralstonia)
Derived from the reference map by orthology, which does not show that the pathway is active here.

## Reactions
5-Fluoromuconolactone => 2-Maleylacetate. 5-Fluoromuconolactone + H2O <=> 2-Maleylacetate + Hydrofluoric acid (R08120, EC 3.1.1.45). Catalysed by carboxymethylenebutenolidase: F504_4803, F504_2188.
4-Fluoromuconolactone => 2-Maleylacetate. 4-Fluoromuconolactone + H2O <=> 2-Maleylacetate + Hydrofluoric acid (R08121, EC 3.1.1.45). Catalysed by carboxymethylenebutenolidase: F504_4803, F504_2188.

This pathway is Fluorobenzoate degradation - Ralstonia pseudosolanacearum FQY_4.
KEGG pathway rse00364
Class: Metabolism > Xenobiotics biodegradation and metabolism
